AGORA2 Escherichia coli KTE200: Tetrahydrobiopterin metabolism
Organism: Escherichia coli KTE200
3 reactions and 2 genes.

1. 6, 7-Dihydropteridine Reductase, EC 1.5.1.34
   6,7-dihydrobiopterin + H+ + NADH -> NAD+ + 5,6,7,8-tetrahydrobiopterin  (cytosol)
   Genes: A15A_RS19855

2. GTP Cyclohydrolase I, EC 3.5.4.16
   GTP + H2O -> 7,8-dihydroneopterin 3-triphosphate(4-) + Formate + H+  (cytosol)
   Genes: 1181746.3.2744_1.peg

3. NADPH:6, 7-Dihydropteridine Oxidoreductase Ec:1.5.1.34
   6,7-dihydrobiopterin + H+ + NADPH -> NADP+ + 5,6,7,8-tetrahydrobiopterin  (cytosol)
   Genes: A15A_RS19855